One subsystem of CP061335 (sDiegoMart/coralme), a genome-scale metabolic model of an organism or community that the file does not name: 8 reactions and 12 genes.
The model file names no subsystems; reactions are grouped by the subsystem or pathway that their identifiers have in BiGG, VMH, KEGG or MetaCyc, so a group may be only a fragment of its pathway.

reaction | equation | compartment | EC | gene rule | PMID
Phosphoglycerate dehydrogenase | NAD+ + 3-Phospho-D-glycerate => H+ + NADH + 3-Phosphohydroxypyruvate | cytosol | 1.1.1.95 | G_PA14_04110 | -
Phosphoserine phosphatase (L-serine) | H2O + O-Phospho-L-serine => Phosphate + L-Serine | cytosol | 3.1.3.3 | G_PA14_65560 | -
Glycine hydroxymethyltransferase, reversible | L-Serine + 5,6,7,8-Tetrahydrofolate <=> H2O + Glycine + 5,10-Methylenetetrahydrofolate | cytosol | 2.1.2.1 | G_PA14_33010 or G_PA14_33010 or G_PA14_60890 | -
L-serine dehydrogenase | NADP+ + L-Serine <=> H+ + NADPH + 2-Aminomalonate semialdehyde | cytosol | 1.1.1.276, 1.1.1.313 | G_PA14_64840 | -
L-serine deaminase | L-Serine => Ammonium + Pyruvate | cytosol | 4.3.1.15, 4.3.1.17, 4.3.1.19 | G_PA14_71060 or G_PA14_33030 | -
Sarcosine oxidase | H2O + O2 + Sarcosine => Hydrogen peroxide + Formaldehyde + Glycine | cytosol | 1.5.3.1 | G_PA14_71470 and G_PA14_71490 and G_PA14_71500 and G_PA14_71510 | -
D-serine deaminase | D-Serine => Ammonium + Pyruvate | cytosol | 4.3.1.18 | G_PA14_20650 | -
(S)-alpha-hydroxyglutarate dehydrogenase | NAD+ + (S)-2-Hydroxyglutarate <=> H+ + NADH + 2-Oxoglutarate | cytosol | 1.1.1.272, 1.1.1.399 | G_PA14_04110 | -

Genes: G_PA14_33010, G_PA14_60890, G_PA14_64840, G_PA14_04110, G_PA14_65560, G_PA14_71470, G_PA14_71490, G_PA14_71500, G_PA14_71510, G_PA14_20650, G_PA14_71060, G_PA14_33030

Subsystem: Glycine and Serine Metabolism